A KEGG organism pathway
Organism: Streptomyces stoeckheimensis (Prokaryotes > Bacteria > Actinomycetota > Streptomyces)
The steps and any description are KEGG's general ones. This genome's genes are matched to them by orthology.
Only part of this genome's gene assignments is listed here.

[Reaction sequence 1]
1) Nitrate => Nitrite. Nitrite + Acceptor + H2O <=> Nitrate + Reduced acceptor (R00798, EC 1.7.99.-). Catalysed by nitrate reductase / nitrite oxidoreductase, beta subunit: narH (ACE1OC_14240); nitrate reductase gamma subunit: narI (ACE1OC_14250). Alternatively: Nitrate + Hydroquinone <=> Nitrite + Quinone + H2O (R09497, EC 1.7.5.1). Catalysed by nitrate reductase / nitrite oxidoreductase, beta subunit: narH; nitrate reductase gamma subunit: narI.
2) Nitrite => Ammonia. Ammonia + 3 NAD+ + 2 H2O <=> Nitrite + 3 NADH + 3 H+ (R00787, EC 1.7.1.15). Catalysed by nitrite reductase (NADH) small subunit: nirD (ACE1OC_27595).

The pathway described above: Nitrogen cycle - Streptomyces stoeckheimensis
KEGG pathway ssto01310
Class: Pathway map

[Modules complete in this genome]
* Dissimilatory nitrate reduction, nitrate => ammonia (M00530)
